Purine and Pyrimidine Biosynthesis in Anaerotignum lactatifermentans DSM 14214
Subsystem of EMBL GEMs Anaerotignum lactatifermentans DSM 14214, a genome-scale metabolic model of Anaerotignum lactatifermentans DSM 14214. It holds 20 reactions and 24 genes.
The model file names no subsystems; reactions are grouped by the subsystem or pathway that their identifiers have in BiGG, VMH, KEGG or MetaCyc, so a group may be only a fragment of its pathway.

1. Adenylosuccinate synthase, EC 6.3.4.4
   L-Aspartate + GTP + IMP => N6-(1,2-Dicarboxyethyl)-AMP + GDP + 2 H+ + Phosphate  (cytosol)
   Genes: WP_072849431.1

2. Adenylsuccinate lyase, EC 4.3.2.2
   N6-(1,2-Dicarboxyethyl)-AMP <=> AMP + Fumarate  (cytosol)
   Genes: WP_072851818.1

3. Adenylosuccinate lyase, EC 4.3.2.2
   (S)-2-[5-Amino-1-(5-phospho-D-ribosyl)imidazole-4-carboxamido]succinate <=> 5-Amino-1-(5-Phospho-D-ribosyl)imidazole-4-carboxamide + Fumarate  (cytosol)
   Genes: WP_072851818.1

4. Phosphoribosylaminoimidazolecarboxamide formyltransferase, EC 2.1.2.3
   10-Formyltetrahydrofolate + 5-Amino-1-(5-Phospho-D-ribosyl)imidazole-4-carboxamide <=> 5-Formamido-1-(5-phospho-D-ribosyl)imidazole-4-carboxamide + 5,6,7,8-Tetrahydrofolate  (cytosol)
   Genes: WP_072851819.1

5. IMP cyclohydrolase, EC 3.5.4.10
   H2O + IMP <=> 5-Formamido-1-(5-phospho-D-ribosyl)imidazole-4-carboxamide  (cytosol)
   Genes: WP_072851819.1

6. Phosphoribosylglycinamide formyltransferase, EC 2.1.2.2
   10-Formyltetrahydrofolate + N1-(5-Phospho-D-ribosyl)glycinamide <=> N2-Formyl-N1-(5-phospho-D-ribosyl)glycinamide + H+ + 5,6,7,8-Tetrahydrofolate  (cytosol)
   Genes: purN

7. Phosphoribosylformylglycinamidine synthase, EC 6.3.5.3
   ATP + N2-Formyl-N1-(5-phospho-D-ribosyl)glycinamide + L-Glutamine + H2O => ADP + 2-(Formamido)-N1-(5-phospho-D-ribosyl)acetamidine + L-Glutamate + H+ + Phosphate  (cytosol)
   Genes: WP_072851821.1

8. Phosphoribosylaminoimidazole synthase, EC 6.3.3.1
   ATP + 2-(Formamido)-N1-(5-phospho-D-ribosyl)acetamidine => ADP + 5-amino-1-(5-phospho-D-ribosyl)imidazole + 2 H+ + Phosphate  (cytosol)
   Genes: WP_096348624.1

9. Aspartate carbamoyltransferase, EC 2.1.3.2
   L-Aspartate + Carbamoyl phosphate => N-Carbamoyl-L-aspartate + H+ + Phosphate  (cytosol)
   Genes: WP_072852800.1 or (INF29_RS02385 and pyrB)

10. Dihydroorotase, EC 3.5.2.3
   (S)-Dihydroorotate + H2O <=> N-Carbamoyl-L-aspartate + H+  (cytosol)
   Genes: WP_072851830.1 or WP_072852799.1

11. CTP synthase (glutamine), EC 6.3.4.2
   ATP + L-Glutamine + H2O + UTP => ADP + CTP + L-Glutamate + 2 H+ + Phosphate  (cytosol)
   Genes: WP_072851163.1

12. Dihydoorotic acid dehydrogenase  irreversible, EC 1.3.99.11
   (S)-Dihydroorotate + O2 => Hydrogen peroxide + Orotate  (cytosol)
   Genes: INF29_RS02365 and WP_084730656.1

13. Orotate phosphoribosyltransferase, EC 2.4.2.10
   Orotidine 5'-phosphate + Diphosphate <=> Orotate + 5-Phospho-alpha-D-ribose 1-diphosphate  (cytosol)
   Genes: WP_072851828.1

14. Glutamine phosphoribosyldiphosphate amidotransferase, EC 2.4.2.14
   L-Glutamine + H2O + 5-Phospho-alpha-D-ribose 1-diphosphate => L-Glutamate + Diphosphate + 5-Phospho-beta-D-ribosylamine  (cytosol)
   Genes: WP_072851816.1

15. Phosphoribosylglycinamide synthase, EC 6.3.4.13
   ATP + Glycine + 5-Phospho-beta-D-ribosylamine <=> ADP + N1-(5-Phospho-D-ribosyl)glycinamide + H+ + Phosphate  (cytosol)
   Genes: WP_072851820.1

16. IMP dehydrogenase, EC 1.1.1.205
   H2O + IMP + Nicotinamide adenine dinucleotide => H+ + Nicotinamide adenine dinucleotide - reduced + Xanthosine 5'-phosphate  (cytosol)
   Genes: WP_072850010.1 or WP_072850917.1

17. GMP synthase, EC 6.3.5.2
   ATP + L-Glutamine + H2O + Xanthosine 5'-phosphate => AMP + L-Glutamate + GMP + 2 H+ + Diphosphate  (cytosol)
   Genes: guaA

18. Guanylate kinase  GMPdATP, EC 2.7.4.8
   DATP + GMP <=> DADP + GDP  (cytosol)
   Genes: gmk

19. Orotidine-5'-phosphate decarboxylase, EC 4.1.1.23
   H+ + Orotidine 5'-phosphate => CO2 + UMP  (cytosol)
   Genes: WP_072851808.1

20. Phosphoribosylaminoimidazolesuccinocarboxamide synthase, EC 6.3.2.6
   5-amino-1-(5-phospho-D-ribosyl)imidazole-4-carboxylate + L-Aspartate + ATP => (S)-2-[5-Amino-1-(5-phospho-D-ribosyl)imidazole-4-carboxamido]succinate + ADP + H+ + Phosphate  (cytosol)
   Genes: INF29_RS01595 or purC

Genes: WP_072851818.1, WP_072849431.1, WP_072851819.1, WP_072852800.1, INF29_RS02385, pyrB, WP_072851163.1, INF29_RS02365, WP_084730656.1, WP_072851830.1, WP_072852799.1, purN, gmk, WP_072851816.1, guaA, WP_072850010.1, WP_072850917.1, WP_072851808.1, WP_072851828.1, WP_072851820.1, WP_096348624.1, INF29_RS01595, purC, WP_072851821.1